One subsystem of AGORA2 Staphylococcus epidermidis AU12 03, a genome-scale metabolic model of Staphylococcus epidermidis AU12 03, version 2.01: 12 reactions and 11 genes.

- ATP + NAD+ → ADP + H+ + NADP+ in the cytosol. NAD Kinase (EC 2.7.1.23), encoded by B440_RS07205.
- dTTP + NAD+ → dTDP + H+ + NADP+ in the cytosol. NAD kinase (dTTP) (EC 2.7.1.23), encoded by B440_RS07205.
- ATP + H+ + NMN → NAD+ + Diphosphate in the cytosol. nicotinamide-nucleotide adenylyltransferase (EC 2.7.7.1, 2.7.7.18), encoded by B440_RS09975.
- ADP + H+ + NMN → ATP + N-Ribosylnicotinamide in the cytosol. NMN phosphatase (EC 3.1.3.2), encoded by B440_RS08465.
- phosphate + N-Ribosylnicotinamide ⇌ H+ + Nicotinamide + alpha-D-Ribose 1-phosphate in the cytosol. Purine-Nucleoside Phosphorylase (EC 2.4.2.-, 2.4.2.1), encoded by B440_RS00750 or WP_002440540.1.
- H2O + Nicotinamide → Nicotinate + Ammonium in the cytosol. nicotinamidase (EC 3.5.1.19), encoded by B440_RS01385.
- H+ + Nicotinate + 5-Phospho-alpha-D-ribose 1-diphosphate → Nicotinate D-ribonucleotide + Diphosphate in the cytosol. NAPRTase (EC 2.4.2.11), encoded by EQW00_RS04735 or B440_RS01365.
- ATP + H+ + Nicotinate D-ribonucleotide → Deamino-NAD+ + Diphosphate in the cytosol. Nicotinate-Nucleotide Adenylyltransferase (EC 2.7.7.1, 2.7.7.18), encoded by 1220510.3.212_4.peg.
- ATP + Deamino-NAD+ + Ammonium → AMP + H+ + NAD+ + Diphosphate in the cytosol. NAD synthase (nh3) (EC 6.3.1.5, 6.3.5.1), encoded by 1220510.3.2006.peg.
- ATP + Deamino-NAD+ + L-glutamine + H2O → AMP + L-glutamate + H+ + NAD+ + Diphosphate in the cytosol. NAD Synthase (Glutamine-Hydrolysing) (EC 6.3.5.1), encoded by purS.
- 5,6-Dimethylbenzimidazole + Nicotinate D-ribonucleotide → N1-(5-Phospho-alpha-D-ribosyl)-5,6-dimethylbenzimidazole + H+ + Nicotinate in the cytosol. Nicotinate-nucleotide dimethylbenzimidazole phosphoribosyltransferase (EC 2.4.2.21), no gene assigned.
- H+ + Nicotinate + alpha-D-Ribose 1-phosphate ⇌ Nicotinate D-ribonucleoside + phosphate in the cytosol. nucleotide phosphatase (EC 2.4.2.1), encoded by B440_RS00750 or WP_002440540.1.

Subsystem: NAD metabolism